MetaCyc:L-glutamate degradation IV in Arabidopsis thaliana
Subsystem of Model Exported from COBRA Toolbox (emilpaulitz/PCM), a genome-scale metabolic model of Arabidopsis thaliana. It holds 3 reactions and 12 genes.

- H2O, water + NAD+ + Succinate semialdehyde => NADH + H+, proton + Succinate in the chloroplast. succinate-semialdehyde:NAD+ oxidoreductase (EC 1.2.1.16, 1.2.1.24), encoded by Potri.016G102000 or Potri.010G174000 or Potri.008G081900. Evidence and GPR from Uniprot or BRENDA
- alpha-Ketoglutarate, 2-Oxoglutarate + H+, proton + 4-Aminobutanoate <=> Glutamate + Succinate semialdehyde in the chloroplast. 4-aminobutanoate:2-oxoglutarate aminotransferase (EC 2.6.1.19), encoded by Potri.016G018500 or Potri.006G020900. Evidence and GPR from Uniprot or BRENDA
- Glutamate + H+, proton => CO2, carbon dioxide + 4-Aminobutanoate in the chloroplast. L-glutamate 1-carboxy-lyase (4-aminobutanoate-forming) (EC 4.1.1.15), encoded by Potri.T059300 or Potri.010G100500 or Potri.T059200 or Potri.008G141100 or Potri.004G075300 or Potri.004G075200 or Potri.012G039000. Evidence and GPR from Uniprot or BRENDA